BiGGr 562_63894: Alanine and Aspartate Metabolism
Organism: Escherichia coli (genome 562.63894)
8 reactions and 11 genes.
The model file names no subsystems; reactions are grouped by the subsystem or pathway that their identifiers have in BiGG, VMH, KEGG or MetaCyc, so a group may be only a fragment of its pathway.

- L-alanine ⇌ D-alanine in the cytosol. alanine racemase (EC 5.1.1.1), encoded by PGOJNJHH_01270.
- 2-oxoglutarate(2-) + L-alanine ⇌ L-glutamate(1-) + pyruvate in the cytosol. L-alanine transaminase (EC 2.6.1.2), encoded by PGOJNJHH_02463 or PGOJNJHH_02534.
- 2-oxoglutarate(2-) + L-aspartate(1-) ⇌ L-glutamate(1-) + oxaloacetate(2-) in the cytosol. aspartate transaminase (EC 2.6.1.1), encoded by PGOJNJHH_00970 or PGOJNJHH_04399.
- L-asparagine + H2O → L-aspartate(1-) + ammonium in the periplasm. L-asparaginase (EC 3.5.1.1, 3.5.1.38, 3.5.5.4), encoded by PGOJNJHH_03220.
- L-aspartate(1-) → fumarate(2-) + ammonium in the cytosol. L-aspartase (EC 4.3.1.1), encoded by PGOJNJHH_04528.
- L-asparagine + H2O → L-aspartate(1-) + ammonium in the cytosol. L-asparaginase (EC 3.5.1.1, 3.5.1.38, 3.5.5.4), encoded by PGOJNJHH_01857 or PGOJNJHH_00852.
- L-aspartate(1-) + ATP(4-) + ammonium → adenosine 5'-monophosphate(2-) + L-asparagine + hydron + diphosphate(3-) in the cytosol. asparagine synthetase (EC 6.3.1.1, 6.3.5.4), encoded by PGOJNJHH_05140 or PGOJNJHH_00658.
- L-aspartate(1-) + ATP(4-) + L-glutamine + H2O → adenosine 5'-monophosphate(2-) + L-asparagine + L-glutamate(1-) + hydron + diphosphate(3-) in the cytosol. asparagine synthase (glutamine-hydrolysing) (EC 6.3.5.4), encoded by PGOJNJHH_00658.

Genes: PGOJNJHH_01270, PGOJNJHH_02463, PGOJNJHH_02534, PGOJNJHH_00970, PGOJNJHH_04399, PGOJNJHH_04528, PGOJNJHH_01857, PGOJNJHH_00852, PGOJNJHH_05140, PGOJNJHH_00658, PGOJNJHH_03220